A KEGG organism pathway
Organism: Stutzerimonas stutzeri RCH2 (Prokaryotes > Bacteria > other Gammaproteobacteria > Stutzerimonas)
The steps and any description are KEGG's general ones. This genome's genes are matched to them by orthology.

## Reaction sequence 1
(1) L-Aspartate => 4-Phospho-L-aspartate. ATP + L-Aspartate <=> ADP + 4-Phospho-L-aspartate (R00480, EC 2.7.2.4). Catalysed by aspartate kinase: Psest_2988, Psest_4094.
(2) 4-Phospho-L-aspartate => L-Aspartate 4-semialdehyde. L-Aspartate 4-semialdehyde + Orthophosphate + NADP+ <=> 4-Phospho-L-aspartate + NADPH + H+ (R02291, EC 1.2.1.11). Catalysed by aspartate-semialdehyde dehydrogenase: Psest_2588.
(3) L-Aspartate 4-semialdehyde <=> L-Homoserine. L-Homoserine + NAD+ <=> L-Aspartate 4-semialdehyde + NADH + H+ (R01773, EC 1.1.1.3). Catalysed by homoserine dehydrogenase: Psest_3126. Alternatively: L-Homoserine + NADP+ <=> L-Aspartate 4-semialdehyde + NADPH + H+ (R01775, EC 1.1.1.3). Catalysed by homoserine dehydrogenase: Psest_3126.
(4) L-Homoserine => O-Phospho-L-homoserine. ATP + L-Homoserine <=> ADP + O-Phospho-L-homoserine (R01771, EC 2.7.1.39). Catalysed by phosphoserine / homoserine phosphotransferase: Psest_2327; homoserine kinase type II: Psest_4221.
(5) O-Phospho-L-homoserine => L-Threonine. O-Phospho-L-homoserine + H2O <=> L-Threonine + Orthophosphate (R01466, EC 4.2.3.1). Catalysed by threonine synthase: Psest_3125.

## Reaction sequence 2
(1) L-Aspartate => 4-Phospho-L-aspartate. Reaction R00480 (Psest_2988, Psest_4094), as in step 1 of reaction sequence 1.
(2) 4-Phospho-L-aspartate => L-Aspartate 4-semialdehyde. Reaction R02291 (Psest_2588), as in step 2 of reaction sequence 1.
(3) L-Aspartate 4-semialdehyde => L-2,4-Diaminobutanoate. L-Glutamate + L-Aspartate 4-semialdehyde <=> 2-Oxoglutarate + L-2,4-Diaminobutanoate (R06977, EC 2.6.1.76). Catalysed by diaminobutyrate-2-oxoglutarate transaminase: Psest_4091.
(4) L-2,4-Diaminobutanoate => N(gamma)-Acetyldiaminobutyrate. L-2,4-Diaminobutanoate + Acetyl-CoA <=> N(gamma)-Acetyldiaminobutyrate + CoA (R06978, EC 2.3.1.178). Catalysed by L-2,4-diaminobutyric acid acetyltransferase: Psest_4090.
(5) N(gamma)-Acetyldiaminobutyrate => Ectoine. N(gamma)-Acetyldiaminobutyrate <=> H2O + Ectoine (R06979, EC 4.2.1.108). Catalysed by L-ectoine synthase: Psest_4092.

## Reaction sequence 3
(1) 3-Phospho-D-glycerate <=> 3-Phosphonooxypyruvate. 3-Phospho-D-glycerate + NAD+ <=> 3-Phosphonooxypyruvate + NADH + H+ (R01513, EC 1.1.1.95). Catalysed by D-3-phosphoglycerate dehydrogenase / 2-oxoglutarate reductase: Psest_3873.
(2) 3-Phosphonooxypyruvate <=> O-Phospho-L-serine. O-Phospho-L-serine + 2-Oxoglutarate <=> 3-Phosphonooxypyruvate + L-Glutamate (R04173, EC 2.6.1.52). Catalysed by phosphoserine aminotransferase: Psest_2281, Psest_1983.
(3) O-Phospho-L-serine => L-Serine. O-Phospho-L-serine + H2O <=> L-Serine + Orthophosphate (R00582, EC 3.1.3.3). Catalysed by phosphoserine phosphatase: Psest_0489; phosphoserine / homoserine phosphotransferase: Psest_2327.

## Reaction sequence 4
(1) Choline => Betaine aldehyde. Choline + Acceptor <=> Betaine aldehyde + Reduced acceptor (R01025, EC 1.1.99.1). Catalysed by choline dehydrogenase: Psest_2633.
(2) Betaine aldehyde => Betaine. Betaine aldehyde + NAD+ + H2O <=> Betaine + NADH + 2 H+ (R02565, EC 1.2.1.8). Catalysed by betaine-aldehyde dehydrogenase: Psest_2634. Alternatively: Betaine aldehyde + NADP+ + H2O <=> Betaine + NADPH + 2 H+ (R02566, EC 1.2.1.8). Catalysed by betaine-aldehyde dehydrogenase: Psest_2634.

## Reaction sequence 5
(1) Glycine + Lipoylprotein <=> [Protein]-S8-aminomethyldihydrolipoyllysine + CO2 (R03425, EC 1.4.4.2). Catalysed by glycine cleavage system P protein (glycine dehydrogenase): Psest_0183.
(2) [Protein]-S8-aminomethyldihydrolipoyllysine + Tetrahydrofolate <=> Dihydrolipoylprotein + 5,10-Methylenetetrahydrofolate + Ammonia (R04125, EC 2.1.2.10). Catalysed by glycine cleavage system T protein (aminomethyltransferase): Psest_0181.
(3) Dihydrolipoylprotein => Lipoylprotein. Dihydrolipoylprotein + NAD+ <=> Lipoylprotein + NADH + H+ (R03815, EC 1.8.1.4). Catalysed by dihydrolipoyl dehydrogenase: Psest_2492.
(4) From the substrate of step 2: Glycine + Tetrahydrofolate => Ammonia + 5,10-Methylenetetrahydrofolate. Glycine + Tetrahydrofolate + NAD+ <=> 5,10-Methylenetetrahydrofolate + Ammonia + CO2 + NADH + H+ (R01221, EC 1.4.1.27). Catalysed by glycine cleavage system P protein (glycine dehydrogenase): Psest_0183; dihydrolipoyl dehydrogenase: Psest_2492; glycine cleavage system T protein (aminomethyltransferase): Psest_0181; glycine cleavage system H protein: Psest_0182, Psest_4125.

## Further reactions
  Glycine <=> L-Serine. 5,10-Methylenetetrahydrofolate + Glycine + H2O <=> Tetrahydrofolate + L-Serine (R00945, EC 2.1.2.1). Catalysed by glycine hydroxymethyltransferase: Psest_3404.
  L-Serine => Pyruvate. L-Serine <=> Pyruvate + Ammonia (R00220, EC 4.3.1.17, 4.3.1.19). Catalysed by L-serine dehydratase: Psest_0784; threonine dehydratase: Psest_3866.
  L-2,4-Diaminobutanoate => 1,3-Diaminopropane. L-2,4-Diaminobutanoate <=> 1,3-Diaminopropane + CO2 (R07650, EC 4.1.1.86). Catalysed by L-2,4-diaminobutyrate decarboxylase: Psest_0649.
  Ectoine => 5-Hydroxyectoine. Ectoine + 2-Oxoglutarate + Oxygen <=> 5-Hydroxyectoine + Succinate + CO2 (R08050, EC 1.14.11.55). Catalysed by ectoine hydroxylase: Psest_4093.
  L-Threonine <=> Glycine. L-Threonine <=> Glycine + Acetaldehyde (R00751, EC 4.1.2.48). Catalysed by threonine aldolase: Psest_2990.
  Glycine <=> L-Allothreonine. L-Allothreonine <=> Glycine + Acetaldehyde (R06171, EC 4.1.2.48). Catalysed by threonine aldolase: Psest_2990.
  L-Threonine => 2-Oxobutanoate. L-Threonine <=> 2-Oxobutanoate + Ammonia (R00996, EC 4.3.1.19). Catalysed by threonine dehydratase: Psest_3866.
  L-Serine => Phosphatidylserine. CDP-diacylglycerol + L-Serine <=> CMP + Phosphatidylserine (R01800, EC 2.7.8.8). Catalysed by CDP-diacylglycerol---serine O-phosphatidyltransferase: Psest_1039.
  L-Serine => L-Tryptophan. L-Serine + Indoleglycerol phosphate <=> L-Tryptophan + D-Glyceraldehyde 3-phosphate + H2O (R02722, EC 4.2.1.20). Catalysed by tryptophan synthase alpha chain: Psest_0062; tryptophan synthase beta chain: Psest_0063, Psest_2636.
  D-Glycerate <=> Hydroxypyruvate. D-Glycerate + NAD+ <=> Hydroxypyruvate + NADH + H+ (R01388, EC 1.1.1.29, 1.1.1.81). Catalysed by glycerate dehydrogenase: Psest_3223; glyoxylate/hydroxypyruvate reductase: Psest_2788.
  D-Glycerate <=> Hydroxypyruvate. D-Glycerate + NADP+ <=> Hydroxypyruvate + NADPH + H+ (R01392, EC 1.1.1.79, 1.1.1.81). Catalysed by glyoxylate/hydroxypyruvate reductase: Psest_2788.
  D-Glycerate => 2-Phospho-D-glycerate. D-Glycerate + ATP <=> 2-Phospho-D-glycerate + ADP (R08572, EC 2.7.1.165). Catalysed by glycerate 2-kinase: Psest_1178.
  2-Phospho-D-glycerate <=> 3-Phospho-D-glycerate (R01518, EC 5.4.2.12). Catalysed by 2,3-bisphosphoglycerate-independent phosphoglycerate mutase: Psest_0162.

This pathway is Glycine, serine and threonine metabolism - Stutzerimonas stutzeri RCH2.
KEGG pathway psh00260
Class: Metabolism > Amino acid metabolism

Serine is derived from 3-phospho-D-glycerate, an intermediate of glycolysis, and glycine is derived from serine. Threonine is an essential amino acid, which animals cannot synthesize. In bacteria and plants, threonine is derived from aspartate.

## Modules complete in this genome
  Serine biosynthesis, glycerate-3P => serine (M00020)
  Ectoine biosynthesis, aspartate => ectoine (M00033)
  Threonine biosynthesis, aspartate => homoserine => threonine (M00018)
  Betaine biosynthesis, choline => betaine (M00555)
  Glycine cleavage system (M00621)
